Pathway: Carbapenem biosynthesis - Corynebacterium urealyticum DSM 7109
KEGG pathway cur00332
Organism: Corynebacterium urealyticum DSM 7109 (Prokaryotes > Bacteria > Actinomycetota > Corynebacterium)
Derived from the reference map by orthology, which does not show that the pathway is active here.
Class: Metabolism > Biosynthesis of other secondary metabolites

Carbapenems are broad-spectrum beta-lactam antibiotics, which are often considered as the antibiotics of last resort. A naturally occurring carbapenem, thienamycin, was first discovered in Streptomyces cattleya. This diagram shows how a simple carbapenem, carbapenem-3-carboxylate, is synthesized from malonyl-CoA and pyrroline-5-carboxylate. For structurally complex carbapenems, such as thienamycin, olivanic acid, epi-thienamycin and carbapenems of the OA-6129 group, uncertainty remains about the mechanism and timing for the inversion of the C-5 carbapenam bridgehead, the desaturation of the C-2/C-3 bond and the attachment of the C-2 and C-6 side chains.

## Reactions
- L-Glutamate => L-Glutamyl 5-phosphate. ATP + L-Glutamate <=> ADP + L-Glutamyl 5-phosphate (R00239, EC 2.7.2.11). Catalysed by glutamate 5-kinase: cu1365.
- L-Glutamyl 5-phosphate => L-Glutamate 5-semialdehyde. L-Glutamate 5-semialdehyde + Orthophosphate + NADP+ <=> L-Glutamyl 5-phosphate + NADPH + H+ (R03313, EC 1.2.1.41). Catalysed by glutamate-5-semialdehyde dehydrogenase: cu1364.
